Citric Acid Cycle in an organism or community that the file does not name
Subsystem of NAW_salarecon (opencobra/COBRA.tutorials), a genome-scale metabolic model of an organism or community that the file does not name. It holds 14 reactions and 65 genes.
The model file names no subsystems; reactions are grouped by the subsystem or pathway that their identifiers have in BiGG, VMH, KEGG or MetaCyc, so a group may be only a fragment of its pathway.

- Citrate => Isocitrate in the cytosol. Aconitate hydratase (EC 4.2.1.3), encoded by G_100195201 or G_106589533 or G_106601239 or G_106607160 or G_106609344.
- ATP + CoA + Citrate => Oxaloacetate + Acetyl-CoA + ADP + Phosphate in the cytosol. ATP-Citrate lyase (EC 2.3.3.8, 4.1.3.6), encoded by G_106589258 or G_106601015 or G_106607281.
- NAD+ + L-Malate <=> H+ + Oxaloacetate + NADH in the cytosol. Malate dehydrogenase (EC 1.1.1.299, 1.1.1.37), encoded by G_100194641 or G_100196673 or G_106564857 or G_106577387 or G_106577388 or G_106585868 or G_106593044 or G_106596468.
- H2O + Fumarate => L-Malate in the cytosol. Fumarase (EC 4.2.1.2), encoded by G_106564811 or G_106577413 or G_106594031 or G_106611092.
- CoA + ATP + Succinate <=> ADP + Phosphate + Succinyl-CoA in the mitochondrion. Succinate  CoA ligase  ADP forming (EC 6.2.1.5), encoded by G_106565836 or G_106582245 or G_106583035 or G_106586493 or G_106602756 or G_106610028.
- CoA + Succinate + GTP <=> Phosphate + Succinyl-CoA + GDP in the mitochondrion. Succinyl-CoA ligase (GDP-forming) (EC 6.2.1.4), encoded by G_106565836 or G_106582245 or G_106583035 or G_106586493 or G_106602756 or G_106610028.
- FAD + Succinate => FADH2 + Fumarate in the mitochondrion. Succinate dehydrogenase (EC 1.3.5.1, 1.3.99.1), encoded by G_100194530 or G_100196665 or G_106566856 or G_106570380 or G_106573122 or G_106583101.
- H2O + Fumarate <=> L-Malate in the mitochondrion. Fumarase  mitochondrial (EC 4.2.1.2), encoded by G_106564811 or G_106577413 or G_106594031 or G_106611092.
- NAD+ + L-Malate <=> H+ + NADH + Oxaloacetate in the mitochondrion. Malate dehydrogenase  mitochondrial (EC 1.1.1.299, 1.1.1.37), encoded by G_100194641 or G_100196673 or G_106564857 or G_106577387 or G_106577388 or G_106585868 or G_106593044 or G_106596468.
- Oxaloacetate + Acetyl-CoA + H2O => H+ + CoA + Citrate in the mitochondrion. Citrate synthase (EC 2.3.3.1, 2.3.3.16, 2.3.3.3), encoded by G_106567176 or G_106572524 or G_106583348.
- Citrate => Isocitrate in the mitochondrion. Aconitate hydratase (EC 4.2.1.3), encoded by G_100195201 or G_106589533 or G_106601239 or G_106607160 or G_106609344.
- NAD+ + Isocitrate => NADH + 2-Oxoglutarate + CO2 in the mitochondrion. Isocitrate dehydrogenase  NAD (EC 1.1.1.286, 1.1.1.41), encoded by G_106565197 or G_106567023 or G_106572708 or G_106573004 or G_106583358 or G_106587986 or G_106595310 or G_106609699.
- Isocitrate + NADP+ <=> 2-Oxoglutarate + CO2 + NADPH in the mitochondrion. Isocitrate dehydrogenase  NADP (EC 1.1.1.42), encoded by G_100194639 or G_100194640 or G_106582376 or G_106586335 or G_106588118 or G_106591218 or G_106591778 or G_106598461 or G_106598572 or G_106598629.
- NAD+ + 2-Oxoglutarate + CoA => NADH + CO2 + Succinyl-CoA in the mitochondrion. 2-oxoglutarate dehydrogenase (EC 1.2.1.52, 1.2.4.2, 1.8.1.4, 2.3.1.61), encoded by G_106561021 or G_106561658 or G_106569142 or G_106571041 or G_106573060 or G_106580202 or G_106584548 or G_106587025 or G_106590001 or G_106598238 or G_106608299 or G_106611056.

Genes: G_100195201, G_106589533, G_106601239, G_106607160, G_106609344, G_106589258, G_106601015, G_106607281, G_106567176, G_106572524, G_106583348, G_106564811, G_106577413, G_106594031, G_106611092, G_106565197, G_106567023, G_106572708, G_106573004, G_106583358, G_106587986, G_106595310, G_106609699, G_100194639, G_100194640, G_106582376, G_106586335, G_106588118, G_106591218, G_106591778, G_106598461, G_106598572, G_106598629, G_106565836, G_106582245, G_106583035, G_106586493, G_106602756, G_106610028, G_100194641, G_100196673, G_106564857, G_106577387, G_106577388, G_106585868, G_106593044, G_106596468, G_100194530, G_100196665, G_106566856, G_106570380, G_106573122, G_106583101, G_106561021, G_106561658, G_106569142, G_106571041, G_106573060, G_106580202, G_106584548, G_106587025, G_106590001, G_106598238, G_106608299, G_106611056